Oxidative phosphorylation - Achromobacter xylosoxidans NH44784-1996
KEGG pathway axo00190
Organism: Achromobacter xylosoxidans NH44784-1996 (Prokaryotes > Bacteria > Betaproteobacteria > Achromobacter)
Derived from the reference map by orthology, which does not show that the pathway is active here.
Class: Metabolism > Energy metabolism

[Genes]
  NH44784_006121: NADH ubiquinone oxidoreductase chain
  NH44784_006111: NADH-ubiquinone oxidoreductase chain
  NH44784_006101: NADH-ubiquinone oxidoreductase chain

[Modules complete in this genome]
  Cytochrome c oxidase, cbb3-type (M00156)
  Cytochrome bd ubiquinol oxidase (M00153)
  NADH:quinone oxidoreductase, prokaryotes (M00144)
  Succinate dehydrogenase, prokaryotes (M00149)
  Cytochrome c oxidase, prokaryotes (M00155)
  Cytochrome o ubiquinol oxidase (M00417)
  F-type ATPase, prokaryotes and chloroplasts (M00157)
